Gut microbiome atlas model msp_1107: genome-scale metabolic model of [Bacteroides] sp. CAG:1060 (metagenomic species pangenome msp_1107)
An automatically built model of a metagenomic species pangenome from the Human Gut Microbiome Atlas. It has no gene rules.

The model has 1414 reactions, 1408 metabolites and 0 genes. Metabolites by compartment: cytosol 1272, boundary 135, extracellularC 1.
The model file names no subsystems; reactions are grouped by the subsystem or pathway that their identifiers have in BiGG, VMH, KEGG or MetaCyc, so a group may be only a fragment of its pathway.

Subsystems (reactions, genes):
- Reactions with no subsystem: 426, 0
- Transport: 147, 0
- Exchange and demand reactions: 126, 0
- Purine metabolism: 58, 0
- Fatty acid biosynthesis: 48, 0
- Pyrimidine metabolism: 42, 0
- Arginine and proline metabolism: 21, 0
- Glycine, serine and threonine metabolism: 20, 0
- Aminoacyl-tRNA biosynthesis: 18, 0
- Tyrosine metabolism: 17, 0
- Cysteine and methionine metabolism: 16, 0
- Galactose metabolism: 16, 0
- Terpenoid backbone biosynthesis: 16, 0
- Nicotinate and nicotinamide metabolism: 15, 0
- Phenylalanine, tyrosine and tryptophan biosynthesis: 15, 0
- One carbon pool by folate: 15, 0
- Pentose and glucuronate interconversions: 14, 0
- Glycolysis / Gluconeogenesis: 14, 0
- Pentose phosphate pathway: 13, 0
- Starch and sucrose metabolism: 12, 0
- Glycerolipid metabolism: 12, 0
- Steroid hormone biosynthesis: 12, 0
- Lysine biosynthesis: 12, 0
- Amino sugar and nucleotide sugar metabolism: 11, 0
- Alanine, aspartate and glutamate metabolism: 11, 0
- Folate biosynthesis: 11, 0
- Drug metabolism - other enzymes: 11, 0
- Porphyrin and chlorophyll metabolism: 10, 0
- Thiamine metabolism: 10, 0
- Glyoxylate and dicarboxylate metabolism: 9, 0
- Histidine metabolism: 9, 0
- Phenylalanine metabolism: 8, 0
- Valine, leucine and isoleucine degradation: 8, 0
- Fatty Acid Degradation: 8, 0
- Peptidoglycan biosynthesis: 8, 0
- Pantothenate and CoA biosynthesis: 7, 0
- Vitamin B6 metabolism: 7, 0
- Pyruvate metabolism: 7, 0
- Glycerophospholipid metabolism: 7, 0
- Lipopolysaccharide biosynthesis: 7, 0
- Riboflavin metabolism: 6, 0
- Streptomycin biosynthesis: 6, 0
- Citrate cycle (TCA cycle): 6, 0
- Fructose and mannose metabolism: 6, 0
- Propanoate metabolism: 5, 0
- Butanoate metabolism: 5, 0
- Lysine degradation: 4, 0
- Methane metabolism: 4, 0
- Primary bile acid biosynthesis: 4, 0
- Sphingolipid metabolism: 4, 0
- Taurine and hypotaurine metabolism: 3, 0
- D-Glutamine and D-glutamate metabolism: 3, 0
- Sulfur metabolism: 3, 0
- Nitrogen metabolism: 3, 0
- Aminobenzoate degradation: 3, 0
- Benzoate degradation: 3, 0
- Biotin metabolism: 3, 0
- Inositol phosphate metabolism: 3, 0
- Chloroalkane and chloroalkene degradation: 3, 0
- alpha-Linolenic acid metabolism: 3, 0
- Nitrotoluene degradation: 3, 0
- Drug metabolism - cytochrome P450: 3, 0
- D-Alanine metabolism: 2, 0
- Glutathione metabolism: 2, 0
- Ubiquinone and other terpenoid-quinone biosynthesis: 2, 0
- beta-Alanine metabolism: 2, 0
- Carbon fixation in photosynthetic organisms: 2, 0
- L-idonate degradation: 2, 0
- Cyanoamino acid metabolism: 2, 0
- Tryptophan metabolism: 2, 0
- Ascorbate and aldarate metabolism: 2, 0
- Selenocompound metabolism: 2, 0
- Phenylpropanoid biosynthesis: 2, 0
- Butirosin and neomycin biosynthesis: 2, 0
- Lipoic acid metabolism: 2, 0
- superpathway of fatty acid biosynthesis II (plant): 2, 0
- Retinol metabolism: 2, 0
- (aminomethyl)phosphonate degradation: 1, 0
- Tropane, piperidine and pyridine alkaloid biosynthesis: 1, 0
- nylon-6 oligomer degradation: 1, 0
- pyruvate fermentation to acetate and lactate I: 1, 0
- glucose and glucose-1-phosphate degradation: 1, 0
- superpathway of chorismate metabolism: 1, 0
- S-methyl-5-thio-alpha-D-ribose 1-phosphate degradation II: 1, 0
- guaiacol biosynthesis: 1, 0
- glycerol degradation V: 1, 0
- Toluene degradation: 1, 0
- Synthesis and degradation of ketone bodies: 1, 0
- Biosynthesis of siderophore group nonribosomal peptides: 1, 0
- succinoglycan biosynthesis: 1, 0
- sedoheptulose bisphosphate bypass: 1, 0
- homospermidine biosynthesis: 1, 0
- L-lysine biosynthesis I: 1, 0
- glycocholate metabolism (bacteria): 1, 0
- D-Arginine and D-ornithine metabolism: 1, 0
- lactose degradation II: 1, 0
- Valine, leucine and isoleucine biosynthesis: 1, 0
- Styrene degradation: 1, 0
- Dioxin degradation: 1, 0
- poly(ribitol phosphate) wall teichoic acid biosynthesis I (B. subtilis): 1, 0
- acetyl-CoA fermentation to butanoate II: 1, 0
- Xylene degradation: 1, 0
- Limonene and pinene degradation: 1, 0
- Biosynthesis of ansamycins: 1, 0
- colanic acid building blocks biosynthesis: 1, 0
- Metabolism of xenobiotics by cytochrome P450: 1, 0
- long-chain fatty acid activation: 1, 0
- N-Glycan biosynthesis: 1, 0
- S-adenosyl-L-methionine cycle I: 1, 0
- Ether lipid metabolism: 1, 0
- Glycosphingolipid biosynthesis - ganglio series: 1, 0
- UREA CYCLE: 1, 0
- Biosynthesis of unsaturated fatty acids: 1, 0
- superpathway of cytosolic glycolysis (plants), pyruvate dehydrogenase and TCA cycle: 1, 0
- palmitate biosynthesis I (animals and fungi): 1, 0
- spermine and spermidine degradation I: 1, 0
- superpathway of phospholipid biosynthesis I (bacteria): 1, 0
- Flavone and flavonol biosynthesis: 1, 0
- sulfide oxidation III (persulfide dioxygenase): 1, 0
- ATP biosynthesis: 1, 0
- L-leucine degradation I: 1, 0

Biomass reaction Biomass_Bacteria: 54.613 H2O + 59.98 ATP + 0.001787 NAD + 4.5e-05 NADH + 0.000335 NADPH + 0.000112 NADP + 0.000168 CoA + 0.01128 NH3 + 0.000223 FAD + 0.000223 Pyridoxal phosphate + 0.000223 S-Adenosyl-L-methionine + 0.000279 Acetyl-CoA + 0.2557 L-Glutamate + 0.000223 Heme + 0.003008 Mn2+ + 0.5953 Glycine + 0.003008 Zn2+ + 0.4991 L-Alanine + 0.2091 GTP + 0.3334 L-Lysine + 0.2342 L-Aspartate + 0.000223 GSH + 0.00376 Sulfate + 0.2874 L-Arginine + 0.1298 CTP + 0.2557 L-Glutamine + 0.2097 L-Serine + 0.000223 TPP + 0.003008 Cu2+ + 0.1493 L-Methionine + 0.1401 UTP + 0.004512 Ca2+ + 0.05523 L-Tryptophan + 0.18 L-Phenylalanine + 0.134 L-Tyrosine + 3.1e-05 Malonyl-CoA + 9.8e-05 Succinyl-CoA + 0.08899 L-Cysteine + 0.000223 Tetrahydrofolate + 0.004512 Cl- + 0.4378 L-Leucine + 0.02481 dATP + 0.03327 Putrescine + 0.0921 L-Histidine + 0.000223 5-10-Methylenetetrahydrofolate + 0.2148 L-Proline + 0.2342 L-Asparagine + 0.003008 Co2+ + 0.4119 L-Valine + 0.2465 L-Threonine + 0.000223 10-Formyltetrahydrofolate + 0.000223 Chorismate + 0.000223 Riboflavin + 0.02561 dGTP + 0.007519 Mg + 0.006744 Spermidine + 0.2823 L-Isoleucine + 0.000223 5-Methyltetrahydrofolate + 0.02561 dCTP + 0.02481 TTP + 0.000223 Siroheme + 5.5e-05 Bactoprenyl diphosphate + 0.006767 Fe2+ + 0.006767 fe3 + 0.001345 two linked disacharide tripeptide murein units (uncrosslinked, middle of chain) + 0.000605 two disacharide linked murein units, tripeptide crosslinked tetrapeptide (A2pm->D-ala) (middle of chain) + 0.005381 two linked disacharide tetrapeptide murein units (uncrosslinked, middle of chain) + 0.005448 two disacharide linked murein units, tetrapeptide corsslinked tetrapeptide (A2pm->D-ala) (middle of chain) + 0.000673 three disacharide linked murein units (tetrapeptide crosslinked tetrapeptide (A2pm->D-ala) & tetrapeptide corsslinked tetrapeptide (A2pm->D-ala)) (middle of chain) => 59.81 ADP + 58.8062 Phosphate + 0.7498 PPi + 59.81 H+ + Biomass